CP076683 (sDiegoMart/coralme): Valine, leucine and isoleucine degradation
Organism: an organism or community that the file does not name
6 reactions and 3 genes.
The model file names no subsystems; reactions are grouped by the subsystem or pathway that their identifiers have in BiGG, VMH, KEGG or MetaCyc, so a group may be only a fragment of its pathway.

reaction | equation | compartment | EC | gene rule | PMID
2 Methylprop 2 enoyl CoA  2 Methylbut 2 enoyl CoA | H2O + Trans-2-Methylbut-2-enoyl-CoA ⇌ (S)-3-Hydroxy-2-methylbutyryl-CoA | cytosol | 4.2.1.17 | - | -
3 hydroxyacyl CoA dehydrogenase  2 Methylacetoacetyl CoA | NAD+ + (S)-3-Hydroxy-2-methylbutyryl-CoA ⇌ H+ + NADH + 2-Methyl-3-acetoacetyl-CoA | cytosol | 1.1.1.178, 1.1.1.35 | - | -
2-Methylacetyl-CoA thiolase | CoA + 2-Methyl-3-acetoacetyl-CoA → Acetyl-CoA + Propanoyl-CoA | cytosol | 2.3.1.16, 2.3.1.9 | - | -
Methylcrotonoyl-CoA carboxylase | ATP + Bicarbonate + 3-Methylbut-2-enoyl-CoA → ADP + Phosphate + H+ + 3-Methylglutaconyl-CoA | cytosol | 6.4.1.4 | G_PA14_38460 [KQ248_14935] and G_PA14_38480 [KQ248_14925] | -
Methylglutaconyl-CoA hydratase | H2O + 3-Methylglutaconyl-CoA → Hydroxymethylglutaryl CoA | cytosol | 4.2.1.18 | G_PA14_38470 [KQ248_14930] | -
3-hydroxyacyl-CoA dehydratase (3-hydroxyisobutyryl-CoA) (mitochondria) | H2O + 2-Methylprop-2-enoyl-CoA → (S)-3-Hydroxyisobutyryl-CoA | cytosol | 4.2.1.17 | - | -

Genes: G_PA14_38470, G_PA14_38460, G_PA14_38480